One subsystem of Path2Models BMID000000141733, a genome-scale metabolic model of Chlamydia muridarum (strain MoPn / Nigg): 22 reactions and 16 genes.
The model assigns no subsystems; reactions are grouped by the KEGG pathway of their KEGG reaction, so a group may be only a fragment of its pathway. Arrows are two-way because the pipeline did not curate directions.

reaction | equation | compartment | EC | gene rule | PMID
Phosphoenolpyruvate:D-erythrose-4-phosphate C-(1-carboxyvinyl)transferase (phosphate hydrolysing, 2-carboxy-2-oxoethyl-forming) | H2O + D-erythrose 4-phosphate(2-) + phosphoenolpyruvate ⇌ 7-phospho-2-dehydro-3-deoxy-D-arabino-heptonate + phosphate | intracellular | 2.5.1.54, 4.1.2.15 | aroF or MetaCyc_GHYU_684_MONOMER | -
2-Dehydro-3-deoxy-D-arabino-heptonate 7-phosphate phosphate-lyase (cyclyzing) | (-)-3-dehydroquinate + phosphate ⇌ 7-phospho-2-dehydro-3-deoxy-D-arabino-heptonate | intracellular | 4.2.3.4, 4.6.1.3 | aroB or MetaCyc_GHYU_671_MONOMER | -
Phosphoenolpyruvate:3-phosphoshikimate 5-O-(1-carboxyvinyl)-transferase | 3-phosphoshikimate + phosphoenolpyruvate ⇌ 5-O-(1-carboxylatovinyl)-3-phosphonatoshikimate + phosphate | intracellular | 2.5.1.19 | aroA or MetaCyc_GHYU_668_MONOMER | -
5-O-(1-Carboxyvinyl)-3-phosphoshikimate phosphate-lyase (chorismate-forming) | chorismate(2-) + phosphate ⇌ 5-O-(1-carboxylatovinyl)-3-phosphonatoshikimate | intracellular | 4.2.3.5 | aroC or MetaCyc_GHYU_670_MONOMER | -
ATP:shikimate 3-phosphotransferase | H(+) + 3-phosphoshikimate + ADP ⇌ ATP + shikimate | intracellular | 2.7.1.71 | TC_RS03275 or MetaCyc_GHYU_669_MONOMER | -
Shikimate:NADP+ 3-oxidoreductase | H(+) + NADPH + 3-Dehydroshikimate ⇌ NADP(+) + shikimate | intracellular | 1.1.1.25, 1.1.1.282 | TC_RS03290 or MetaCyc_GHYU_672_MONOMER | -
Shikimate:pyrroloquinoline-quinone 3-oxidoreductase | 3-Dehydroshikimate + pyrroloquinoline quinol(3-) ⇌ pyrroloquinoline quinone + shikimate | intracellular | 1.1.5.8, 1.1.99.25 | TC_RS03290 | -
shikimate:NAD+ 3-oxidoreductase | H(+) + NADH(2-) + 3-Dehydroshikimate ⇌ shikimate + NAD(+) | intracellular | 1.1.1.-, 1.1.1.25, 1.1.1.282 | TC_RS03290 | -
L-phenylalanine:NAD+ oxidoreductase (deaminating) | H2O + NAD(+) + L-phenylalanine ⇌ H(+) + NADH(2-) + NH4(+) + keto-phenylpyruvate | intracellular | 1.4.1.20, 1.4.1.9 | TC_RS00030 | -
L-Phenylalanine:oxygen oxidoreductase (deaminating) | H2O + dioxygen + L-phenylalanine ⇌ NH4(+) + keto-phenylpyruvate + hydrogen peroxide | intracellular | 1.4.3.2 | TC_RS00030 | -
L-Tyrosine:oxygen oxidoreductase (deaminating) | H(+) + H2O + dioxygen + L-tyrosine zwitterion ⇌ H(+) + NH4(+) + 3-(4-hydroxyphenyl)pyruvate + hydrogen peroxide | intracellular | 1.4.3.2 | TC_RS00030 | -
L-tyrosine:2-oxoglutarate aminotransferase | 2-oxoglutarate + L-tyrosine zwitterion ⇌ 3-(4-hydroxyphenyl)pyruvate + L-glutamate | intracellular | 2.6.1.1, 2.6.1.5, 2.6.1.57, 2.6.1.9 | TC_RS00030 | -
L-tyrosine:pyruvate aminotransferase | pyruvate + L-tyrosine zwitterion ⇌ 3-(4-hydroxyphenyl)pyruvate + L-alanine zwitterion | intracellular | 2.6.1.58 | TC_RS00030 | -
L-phenylalanine:pyruvate aminotransferase | pyruvate + L-phenylalanine ⇌ keto-phenylpyruvate + L-alanine zwitterion | intracellular | 2.6.1.58 | TC_RS00030 | -
L-Phenylalanine:2-oxoglutarate aminotransferase | 2-oxoglutarate + L-phenylalanine ⇌ keto-phenylpyruvate + L-glutamate | intracellular | 2.6.1.1, 2.6.1.24, 2.6.1.42, 2.6.1.5, 2.6.1.57, 2.6.1.58, 2.6.1.60, 2.6.1.7, 2.6.1.9 | TC_RS00030 or MetaCyc_GHYU_6_MONOMER | -
Chorismate pyruvate-lyase (amino-accepting) | H(+) + anthranilate + pyruvate + L-glutamate ⇌ chorismate(2-) + L-glutamine zwitterion | intracellular | 4.1.3.27 | - | -
3-Dehydroquinate hydro-lyase | H2O + 3-Dehydroshikimate ⇌ (-)-3-dehydroquinate | intracellular | 4.2.1.10 | TC_RS03290 | -
L-serine hydro-lyase (adding indole; L-tryptophan-forming) | H2O + L-tryptophan zwitterion ⇌ indole + L-serine | intracellular | 4.2.1.122, 4.2.1.20 | - | -
(1S,2R)-1-C-(indol-3-yl)glycerol 3-phosphate D-glyceraldehyde-3-phosphate-lyase | indole + D-glyceraldehyde 3-phosphate ⇌ (1S,2R)-1-C-(indol-3-yl)glycerol 3-phosphate(2-) | intracellular | 4.1.2.8, 4.2.1.20 | - | -
1-(2-Carboxyphenylamino)-1-deoxy-D-ribulose-5-phosphate carboxy-lyase(cyclizing) | H(+) + 1-(2-carboxylatophenylamino)-1-deoxy-D-ribulose 5-phosphate(3-) ⇌ CO(2) + H2O + (1S,2R)-1-C-(indol-3-yl)glycerol 3-phosphate(2-) | intracellular | 4.1.1.48 | - | -
N-(5-Phospho-D-ribosyl)anthranilate:pyrophosphate phosphoribosyl-transferase | anthranilate + 5-phosphoribosyl diphosphate ⇌ diphosphate(3-) + N-(5-phosphonato-beta-D-ribosyl)anthranilate | intracellular | 2.4.2.18 | - | -
N-(5-Phospho-beta-D-ribosyl)anthranilate ketol-isomerase | N-(5-phosphonato-beta-D-ribosyl)anthranilate ⇌ 1-(2-carboxylatophenylamino)-1-deoxy-D-ribulose 5-phosphate(3-) | intracellular | 5.3.1.24 | TC_RS03060 or MetaCyc_GHYU_626_MONOMER | -

Genes: aroF, MetaCyc_GHYU_684_MONOMER, aroC, MetaCyc_GHYU_670_MONOMER, TC_RS03060, MetaCyc_GHYU_626_MONOMER, aroA, MetaCyc_GHYU_668_MONOMER, TC_RS03275, MetaCyc_GHYU_669_MONOMER, TC_RS03290, MetaCyc_GHYU_672_MONOMER, aroB, MetaCyc_GHYU_671_MONOMER, TC_RS00030, MetaCyc_GHYU_6_MONOMER

Subsystem: Phenylalanine, tyrosine and tryptophan biosynthesis